A KEGG organism pathway
Organism: Cenarchaeum symbiosum (Prokaryotes > Archaea > Nitrososphaerota > Cenarchaeum)
Derived from the reference map by orthology, which does not show that the pathway is active here.

Reaction sequence 1:
1. 5-Amino-6-(1-D-ribitylamino)uracil => 5-Amino-5-(4-hydroxybenzyl)-6-(D-ribitylimino)-5,6-dihydrouracil. 5-Amino-6-(1-D-ribitylamino)uracil + L-Tyrosine + S-Adenosyl-L-methionine <=> 5-Amino-5-(4-hydroxybenzyl)-6-(D-ribitylimino)-5,6-dihydrouracil + Iminoglycine + L-Methionine + 5'-Deoxyadenosine (R12161, EC 2.5.1.147). Catalysed by 5-amino-6-(D-ribitylamino)uracil---L-tyrosine 4-hydroxyphenyl transferase: CENSYa_1240.
2. 5-Amino-5-(4-hydroxybenzyl)-6-(D-ribitylimino)-5,6-dihydrouracil => 7,8-Didemethyl-8-hydroxy-5-deazariboflavin. 5-Amino-5-(4-hydroxybenzyl)-6-(D-ribitylimino)-5,6-dihydrouracil + S-Adenosyl-L-methionine <=> 7,8-Didemethyl-8-hydroxy-5-deazariboflavin + Ammonia + L-Methionine + 5'-Deoxyadenosine (R12162, EC 4.3.1.32). Catalysed by 7,8-didemethyl-8-hydroxy-5-deazariboflavin synthase: CENSYa_1239.
3. New starting compound: (2S)-2-Phospholactate => (2S)-Lactyl-2-diphospho-5'-guanosine. (2S)-2-Phospholactate + GTP <=> (2S)-Lactyl-2-diphospho-5'-guanosine + Diphosphate (R09397, EC 2.7.7.68). Catalysed by 2-phospho-L-lactate/phosphoenolpyruvate guanylyltransferase: CENSYa_1216.
4. (2S)-Lactyl-2-diphospho-5'-guanosine + 7,8-Didemethyl-8-hydroxy-5-deazariboflavin => Coenzyme F420-0. 7,8-Didemethyl-8-hydroxy-5-deazariboflavin + (2S)-Lactyl-2-diphospho-5'-guanosine <=> Coenzyme F420-0 + GMP (R09398, EC 2.7.8.28). Catalysed by LPPG:FO 2-phospho-L-lactate transferase: CENSYa_1217.
5. Coenzyme F420-0 => Coenzyme F420-1. Coenzyme F420-0 + GTP + L-Glutamate <=> Coenzyme F420-1 + GDP + Orthophosphate (R09399, EC 6.3.2.31). Catalysed by coenzyme F420-0:L-glutamate ligase / coenzyme F420-1:gamma-L-glutamate ligase: CENSYa_0366.
6. Coenzyme F420-1 => Coenzyme F420. Coenzyme F420-1 + GTP + L-Glutamate <=> Coenzyme F420 + GDP + Orthophosphate (R09400, EC 6.3.2.34). Catalysed by coenzyme F420-0:L-glutamate ligase / coenzyme F420-1:gamma-L-glutamate ligase: CENSYa_0366.

Reaction sequence 2:
1. UMP <=> UDP. ATP + UMP <=> ADP + UDP (R00158, EC 2.7.4.22). Catalysed by uridylate kinase: CENSYa_1531.
2. UDP <=> UTP. ATP + UDP <=> ADP + UTP (R00156, EC 2.7.4.6). Catalysed by nucleoside-diphosphate kinase: CENSYa_0296.
3. UTP => CTP. ATP + UTP + Ammonia <=> ADP + Orthophosphate + CTP (R00571, EC 6.3.4.2). Catalysed by CTP synthase: CENSYa_1274. Alternatively: ATP + UTP + L-Glutamine + H2O <=> ADP + Orthophosphate + CTP + L-Glutamate (R00573, EC 6.3.4.2). Catalysed by CTP synthase: CENSYa_1274.
4. CTP <=> CDP. ATP + CDP <=> ADP + CTP (R00570, EC 2.7.4.6). Catalysed by nucleoside-diphosphate kinase: CENSYa_0296.

Reaction sequence 3 (genes listed for only part of it):
1. Glycine + NAD+ => ADP-5-ethyl-4-methylthiazole-2-carboxylate. NAD+ + Glycine + Hydrogen sulfide <=> Nicotinamide + ADP-5-ethyl-4-methylthiazole-2-carboxylate + 3 H2O (R12026, EC 2.4.2.59). Catalysed by sulfide-dependent adenosine diphosphate thiazole synthase: CENSYa_0361.
2. ADP-5-ethyl-4-methylthiazole-2-carboxylate => 2-(2-Carboxy-4-methylthiazol-5-yl)ethyl phosphate. Reaction R10711. No gene is listed for this step.
3. New starting compound: Aminoimidazole ribotide => 4-Amino-2-methyl-5-(phosphooxymethyl)pyrimidine. Aminoimidazole ribotide + S-Adenosyl-L-methionine <=> 4-Amino-2-methyl-5-(phosphooxymethyl)pyrimidine + 5'-Deoxyadenosine + L-Methionine + Formate + CO (R03472, EC 4.1.99.17). Catalysed by phosphomethylpyrimidine synthase: CENSYa_0216.
4. 4-Amino-2-methyl-5-(phosphooxymethyl)pyrimidine => 4-Amino-5-hydroxymethyl-2-methylpyrimidine diphosphate. ATP + 4-Amino-2-methyl-5-(phosphooxymethyl)pyrimidine <=> ADP + 4-Amino-5-hydroxymethyl-2-methylpyrimidine diphosphate (R04509, EC 2.7.4.7). Catalysed by hydroxymethylpyrimidine kinase / phosphomethylpyrimidine kinase / thiamine-phosphate diphosphorylase: CENSYa_0221.
5. 4-Amino-5-hydroxymethyl-2-methylpyrimidine diphosphate + 2-(2-Carboxy-4-methylthiazol-5-yl)ethyl phosphate => Thiamin monophosphate. 4-Amino-5-hydroxymethyl-2-methylpyrimidine diphosphate + 2-(2-Carboxy-4-methylthiazol-5-yl)ethyl phosphate <=> Thiamin monophosphate + Diphosphate + CO2 (R10712, EC 2.5.1.3). Catalysed by hydroxymethylpyrimidine kinase / phosphomethylpyrimidine kinase / thiamine-phosphate diphosphorylase: CENSYa_0221.
6. Thiamin monophosphate => Thiamin diphosphate. ATP + Thiamin monophosphate <=> ADP + Thiamin diphosphate (R00617, EC 2.7.4.16). Catalysed by thiamine-monophosphate kinase: CENSYa_1077.

Reaction sequence 4:
1. IMP => N6-(1,2-Dicarboxyethyl)-AMP. GTP + IMP + L-Aspartate <=> GDP + Orthophosphate + N6-(1,2-Dicarboxyethyl)-AMP (R01135, EC 6.3.4.4). Catalysed by adenylosuccinate synthase: CENSYa_1463.
2. N6-(1,2-Dicarboxyethyl)-AMP => AMP. N6-(1,2-Dicarboxyethyl)-AMP <=> Fumarate + AMP (R01083, EC 4.3.2.2). Catalysed by adenylosuccinate lyase: CENSYa_1069.
3. AMP => ADP. ATP + AMP <=> 2 ADP (R00127, EC 2.7.4.3). Catalysed by adenylate kinase: CENSYa_0324; adenylate kinase: CENSYa_1645.
4. ADP => ATP. ATP + NDP <=> ADP + Nucleoside triphosphate (R00331, EC 2.7.4.6). Catalysed by nucleoside-diphosphate kinase: CENSYa_0296.

Reaction sequence 5 (genes listed for only part of it):
1. Uroporphyrinogen III => Precorrin 2. 2 S-Adenosyl-L-methionine + Uroporphyrinogen III <=> 2 S-Adenosyl-L-homocysteine + Precorrin 2 (R03194, EC 2.1.1.107). Catalysed by uroporphyrin-III C-methyltransferase: CENSYa_1355.
2. Precorrin 2 => Sirohydrochlorin. Precorrin 2 + NAD+ <=> Sirohydrochlorin + NADH + H+ (R03947, EC 1.3.1.76). Catalysed by precorrin-2 dehydrogenase: CENSYa_1404.
3. Sirohydrochlorin => Cobalt-sirohydrochlorin. Sirohydrochlorin + Cobalt ion <=> Cobalt-sirohydrochlorin + 2 H+ (R05807, EC 4.99.1.3). Catalysed by sirohydrochlorin cobaltochelatase: CENSYa_1942.
4. Cobalt-sirohydrochlorin => Cobalt-factor III. Cobalt-sirohydrochlorin + S-Adenosyl-L-methionine <=> Cobalt-factor III + S-Adenosyl-L-homocysteine (R05808, EC 2.1.1.151). Catalysed by precorrin-2/cobalt-factor-2 C20-methyltransferase: CENSYa_1917.
5. Cobalt-factor III => Cobalt-precorrin 4. S-Adenosyl-L-methionine + Cobalt-factor III + Reduced acceptor <=> S-Adenosyl-L-homocysteine + Cobalt-precorrin 4 + Acceptor (R11580, EC 2.1.1.272). Catalysed by precorrin-3B C17-methyltransferase / cobalt-factor III methyltransferase: CENSYa_1427.
6. Cobalt-precorrin 4 => Cobalt-precorrin 5A. Cobalt-precorrin 4 + S-Adenosyl-L-methionine <=> Cobalt-precorrin 5A + S-Adenosyl-L-homocysteine (R05810, EC 2.1.1.271). Catalysed by precorrin-4/cobalt-precorrin-4 C11-methyltransferase: CENSYa_1916.
7. Cobalt-precorrin 5A => Cobalt-precorrin 5B. Cobalt-precorrin 5A + H2O <=> Cobalt-precorrin 5B + Acetaldehyde (R07772, EC 3.7.1.12). Catalysed by cobalt-precorrin 5A hydrolase: CENSYa_1941.
8. Cobalt-precorrin 5B => Cobalt-precorrin 6. Cobalt-precorrin 5B + S-Adenosyl-L-methionine <=> Cobalt-precorrin 6 + S-Adenosyl-L-homocysteine (R07773, EC 2.1.1.195). Catalysed by cobalt-precorrin-5B (C1)-methyltransferase: CENSYa_1940.
9. Cobalt-precorrin 6 => Cobalt-dihydro-precorrin 6. Reaction R05812. No gene is listed for this step.
10. Cobalt-dihydro-precorrin 6 => Cobalt-precorrin 7. Cobalt-dihydro-precorrin 6 + S-Adenosyl-L-methionine <=> Cobalt-precorrin 7 + S-Adenosyl-L-homocysteine + CO2 (R07774, EC 2.1.1.196). Catalysed by cobalt-precorrin-6B (C15)-methyltransferase: CENSYa_1918.
11. Cobalt-precorrin 7 => Cobalt-precorrin 8. Cobalt-precorrin 7 + S-Adenosyl-L-methionine <=> Cobalt-precorrin 8 + S-Adenosyl-L-homocysteine (R07775, EC 2.1.1.289). Catalysed by cobalt-precorrin-7 (C5)-methyltransferase: CENSYa_1842.
12. Cobalt-precorrin 8 <=> Cobyrinate (R05814, EC 5.4.99.60). Catalysed by precorrin-8X/cobalt-precorrin-8 methylmutase: CENSYa_1943.
13. Cobyrinate => Cob(II)yrinate a,c diamide. Cobyrinate + 2 L-Glutamine + 2 ATP + 2 H2O <=> Cob(II)yrinate a,c diamide + 2 L-Glutamate + 2 ADP + 2 Orthophosphate (R05815, EC 6.3.5.11). Catalysed by cobyrinic acid a,c-diamide synthase: CENSYa_1944.

Reaction sequence 6 (genes listed for only part of it):
1. L-Glutamyl-tRNA(Glu) => (S)-4-Amino-5-oxopentanoate. L-Glutamyl-tRNA(Glu) + NADPH + H+ <=> (S)-4-Amino-5-oxopentanoate + tRNA(Glu) + NADP+ (R04109, EC 1.2.1.70). Catalysed by glutamyl-tRNA reductase: CENSYa_1403, CENSYa_1657.
2. (S)-4-Amino-5-oxopentanoate => 5-Aminolevulinate. 5-Aminolevulinate <=> (S)-4-Amino-5-oxopentanoate (R02272, EC 5.4.3.8). Catalysed by glutamate-1-semialdehyde 2,1-aminomutase: CENSYa_1168, CENSYa_1357.
3. 5-Aminolevulinate => Porphobilinogen. 2 5-Aminolevulinate <=> Porphobilinogen + 2 H2O (R00036, EC 4.2.1.24). Catalysed by porphobilinogen synthase: CENSYa_1402.
4. Porphobilinogen => Hydroxymethylbilane. 4 Porphobilinogen + H2O <=> Hydroxymethylbilane + 4 Ammonia (R00084, EC 2.5.1.61). Catalysed by hydroxymethylbilane synthase: CENSYa_1356.
5. Hydroxymethylbilane => Uroporphyrinogen III. Hydroxymethylbilane <=> Uroporphyrinogen III + H2O (R03165, EC 4.2.1.75). Catalysed by uroporphyrinogen-III synthase: CENSYa_1354.
6. Uroporphyrinogen III => Precorrin 2. Reaction R03194 (CENSYa_1355), as in step 1 of reaction sequence 5.
7. Precorrin 2 => Sirohydrochlorin. Reaction R03947 (CENSYa_1404), as in step 2 of reaction sequence 5.
8. Sirohydrochlorin => Siroheme. Reaction R02864. No gene is listed for this step.

Reaction sequence 7 (genes listed for only part of it):
1. 3-Methyl-2-oxobutanoic acid => 2-Dehydropantoate. 5,10-Methylenetetrahydrofolate + 3-Methyl-2-oxobutanoic acid + H2O <=> Tetrahydrofolate + 2-Dehydropantoate (R01226, EC 2.1.2.11). Catalysed by 3-methyl-2-oxobutanoate hydroxymethyltransferase: CENSYa_1500.
2. 2-Dehydropantoate => (R)-Pantoate. Reaction R02472. No gene is listed for this step.
3. (R)-Pantoate => (R)-4-Phosphopantoate. ATP + (R)-Pantoate <=> ADP + (R)-4-Phosphopantoate (R09378, EC 2.7.1.169). Catalysed by pantoate kinase: CENSYa_1502.
4. (R)-4-Phosphopantoate => D-4'-Phosphopantothenate. ATP + (R)-4-Phosphopantoate + beta-Alanine <=> AMP + Diphosphate + D-4'-Phosphopantothenate (R09379, EC 6.3.2.36). Catalysed by 4-phosphopantoate---beta-alanine ligase: CENSYa_1501.
5. D-4'-Phosphopantothenate => (R)-4'-Phosphopantothenoyl-L-cysteine. CTP + D-4'-Phosphopantothenate + L-Cysteine <=> CMP + Diphosphate + (R)-4'-Phosphopantothenoyl-L-cysteine (R04231, EC 6.3.2.5). Catalysed by phosphopantothenoylcysteine decarboxylase / phosphopantothenate---cysteine ligase: CENSYa_1499.
6. (R)-4'-Phosphopantothenoyl-L-cysteine => Pantetheine 4'-phosphate. (R)-4'-Phosphopantothenoyl-L-cysteine <=> Pantetheine 4'-phosphate + CO2 (R03269, EC 4.1.1.36). Catalysed by phosphopantothenoylcysteine decarboxylase / phosphopantothenate---cysteine ligase: CENSYa_1499.
7. Pantetheine 4'-phosphate => Dephospho-CoA. ATP + Pantetheine 4'-phosphate <=> Diphosphate + Dephospho-CoA (R03035, EC 2.7.7.3). Catalysed by pantetheine-phosphate adenylyltransferase: CENSYa_0082.
8. Dephospho-CoA => CoA. GTP + Dephospho-CoA <=> GDP + CoA (R12608, EC 2.7.1.237). Catalysed by GTP-dependent dephospho-CoA kinase: CENSYa_0966.

Reaction sequence 8 (genes listed for only part of it):
1. Uroporphyrinogen III => Precorrin 2. Reaction R03194 (CENSYa_1355), as in step 1 of reaction sequence 5.
2. Precorrin 2 => Precorrin 3A. S-Adenosyl-L-methionine + Precorrin 2 <=> S-Adenosyl-L-homocysteine + Precorrin 3A + H+ (R03948, EC 2.1.1.130). Catalysed by precorrin-2/cobalt-factor-2 C20-methyltransferase: CENSYa_1917.
3. Precorrin 3A => Precorrin 3B. Reaction R05217. No gene is listed for this step.
4. Precorrin 3B => Precorrin 4. S-Adenosyl-L-methionine + Precorrin 3B <=> S-Adenosyl-L-homocysteine + Precorrin 4 (R05180, EC 2.1.1.131). Catalysed by precorrin-3B C17-methyltransferase / cobalt-factor III methyltransferase: CENSYa_1427.
5. Precorrin 4 => Precorrin 5. S-Adenosyl-L-methionine + Precorrin 4 <=> S-Adenosyl-L-homocysteine + Precorrin 5 (R05181, EC 2.1.1.133). Catalysed by precorrin-4/cobalt-precorrin-4 C11-methyltransferase: CENSYa_1916.
6. Precorrin 5 => Precorrin 6X. Reaction R05219. No gene is listed for this step.
7. Precorrin 6X => Precorrin 6Y. Reaction R05150. No gene is listed for this step.
8. Precorrin 6Y => Precorrin 8X. Reaction R05149. No gene is listed for this step.
9. Precorrin 8X <=> Hydrogenobyrinate (R05177, EC 5.4.99.61). Catalysed by precorrin-8X/cobalt-precorrin-8 methylmutase: CENSYa_1943.
10. Hydrogenobyrinate => Hydrogenobyrinate a,c diamide. Hydrogenobyrinate + 2 L-Glutamine + 2 ATP + 2 H2O <=> Hydrogenobyrinate a,c diamide + 2 Orthophosphate + 2 L-Glutamate + 2 ADP (R05224, EC 6.3.5.9). Catalysed by cobyrinic acid a,c-diamide synthase: CENSYa_1944.
11. Hydrogenobyrinate a,c diamide => Cob(II)yrinate a,c diamide. Reaction R05227. No gene is listed for this step.

Reaction sequence 9 (genes listed for only part of it):
1. L-Glutamine => Carbamoyl phosphate. 2 ATP + L-Glutamine + HCO3- + H2O <=> 2 ADP + Orthophosphate + L-Glutamate + Carbamoyl phosphate (R00575, EC 6.3.5.5). Catalysed by carbamoyl-phosphate synthase large subunit: CENSYa_0770; carbamoyl-phosphate synthase small subunit: CENSYa_0771.
2. Carbamoyl phosphate => N-Carbamoyl-L-aspartate. Carbamoyl phosphate + L-Aspartate <=> Orthophosphate + N-Carbamoyl-L-aspartate (R01397, EC 2.1.3.2). Catalysed by aspartate carbamoyltransferase catalytic subunit: CENSYa_1440; aspartate carbamoyltransferase regulatory subunit: CENSYa_1441.
3. N-Carbamoyl-L-aspartate => (S)-Dihydroorotate. Reaction R01993. No gene is listed for this step.
4. (S)-Dihydroorotate => Orotate. (S)-Dihydroorotate + NAD+ <=> Orotate + H+ + NADH (R01869, EC 1.3.1.14). Catalysed by dihydroorotate dehydrogenase electron transfer subunit: CENSYa_0555; dihydroorotate dehydrogenase (NAD+) catalytic subunit: CENSYa_0556.
5. Orotate + 5-Phospho-alpha-D-ribose 1-diphosphate => Orotidine 5'-phosphate. Orotidine 5'-phosphate + Diphosphate <=> Orotate + 5-Phospho-alpha-D-ribose 1-diphosphate (R01870, EC 2.4.2.10). Catalysed by orotate phosphoribosyltransferase: CENSYa_1686.
6. Orotidine 5'-phosphate => UMP. Orotidine 5'-phosphate <=> UMP + CO2 (R00965, EC 4.1.1.23). Catalysed by orotidine-5'-phosphate decarboxylase: CENSYa_1468.

Reaction sequence 10 (genes listed for only part of it):
1. L-Aspartate => Iminoaspartate. L-Aspartate + NAD+ <=> Iminoaspartate + NADH + H+ (R07410, EC 1.4.1.21). Catalysed by aspartate dehydrogenase: CENSYa_0959. Alternatively: L-Aspartate + NADP+ <=> Iminoaspartate + NADPH + H+ (R07407, EC 1.4.1.21). Catalysed by aspartate dehydrogenase: CENSYa_0959.
2. Iminoaspartate => Quinolinate. Quinolinate + 2 H2O + Orthophosphate <=> Iminoaspartate + Glycerone phosphate (R04292, EC 2.5.1.72). Catalysed by quinolinate synthase: CENSYa_0960.
3. Quinolinate => Nicotinate D-ribonucleotide. Nicotinate D-ribonucleotide + Diphosphate + CO2 <=> Quinolinate + 5-Phospho-alpha-D-ribose 1-diphosphate (R03348, EC 2.4.2.19). Catalysed by nicotinate-nucleotide pyrophosphorylase (carboxylating): CENSYa_0961.
4. Nicotinate D-ribonucleotide => Deamino-NAD+. Reaction R03005. No gene is listed for this step.
5. Deamino-NAD+ => NAD+. ATP + Deamino-NAD+ + Ammonia <=> AMP + Diphosphate + NAD+ (R00189, EC 6.3.1.5). Catalysed by NAD+ synthase: CENSYa_1345.

Reaction sequence 11 (genes listed for only part of it):
1. Cob(II)yrinate a,c diamide => Adenosyl cobyrinate a,c diamide. 2 ATP + 2 Cob(II)yrinate a,c diamide + [Reduced NADPH---hemoprotein reductase] <=> 2 Triphosphate + 2 Adenosyl cobyrinate a,c diamide + [Oxidized NADPH---hemoprotein reductase] (R12184, EC 2.5.1.17). Catalysed by cob(I)alamin adenosyltransferase: CENSYa_0231; cob(I)alamin adenosyltransferase: CENSYa_1947.
2. Adenosyl cobyrinate a,c diamide => Adenosyl cobyrinate hexaamide. Adenosyl cobyrinate a,c diamide + 4 L-Glutamine + 4 ATP + 4 H2O <=> Adenosyl cobyrinate hexaamide + 4 L-Glutamate + 4 Orthophosphate + 4 ADP (R05225, EC 6.3.5.10). Catalysed by adenosylcobyric acid synthase: CENSYa_1995.
3. Adenosyl cobyrinate hexaamide => Adenosyl cobinamide. ATP + Adenosyl cobyrinate hexaamide + (R)-1-Aminopropan-2-ol <=> ADP + Orthophosphate + Adenosyl cobinamide (R07302, EC 6.3.1.10). Catalysed by adenosylcobinamide-phosphate synthase: CENSYa_1996.
4. Adenosyl cobinamide => Adenosyl cobinamide phosphate. Reaction R05221 or R06558. No gene is listed for this step.
* Alternative to steps 3-4: Adenosyl cobyrinate hexaamide => Adenosyl cobinamide phosphate. Adenosyl cobyrinate hexaamide + D-1-Aminopropan-2-ol O-phosphate + ATP <=> Adenosyl cobinamide phosphate + ADP + Orthophosphate (R06529, EC 6.3.1.10). Catalysed by adenosylcobinamide-phosphate synthase: CENSYa_1996.
5. Adenosyl cobinamide phosphate => Adenosine-GDP-cobinamide. Reaction R05222. No gene is listed for this step.
6. New starting compound: Dimethylbenzimidazole => N1-(5-Phospho-alpha-D-ribosyl)-5,6-dimethylbenzimidazole. Reaction R04148. No gene is listed for this step.
7. N1-(5-Phospho-alpha-D-ribosyl)-5,6-dimethylbenzimidazole => alpha-Ribazole. Reaction R04594. No gene is listed for this step.
8. Adenosine-GDP-cobinamide + alpha-Ribazole => Cobamide coenzyme. Cobamide coenzyme + GMP <=> Adenosine-GDP-cobinamide + alpha-Ribazole (R05223, EC 2.7.8.26). Catalysed by adenosylcobinamide-GDP ribazoletransferase: CENSYa_1997.

Reaction sequence 12 (genes listed for only part of it):
1. GTP => 2,5-Diamino-6-(5-phospho-D-ribosylamino)pyrimidin-4(3H)-one. Reaction R00425. No gene is listed for this step.
2. 2,5-Diamino-6-(5-phospho-D-ribosylamino)pyrimidin-4(3H)-one => 2,5-Diamino-6-(5-phospho-D-ribitylamino)pyrimidin-4(3H)-one. 2,5-Diamino-6-(5-phospho-D-ribosylamino)pyrimidin-4(3H)-one + NADH + H+ <=> 2,5-Diamino-6-(5-phospho-D-ribitylamino)pyrimidin-4(3H)-one + NAD+ (R09375, EC 1.1.1.302). Catalysed by 2,5-diamino-6-(ribosylamino)-4(3H)-pyrimidinone 5'-phosphate reductase: CENSYa_1759. Alternatively: 2,5-Diamino-6-(5-phospho-D-ribosylamino)pyrimidin-4(3H)-one + NADPH + H+ <=> 2,5-Diamino-6-(5-phospho-D-ribitylamino)pyrimidin-4(3H)-one + NADP+ (R09376, EC 1.1.1.302). Catalysed by 2,5-diamino-6-(ribosylamino)-4(3H)-pyrimidinone 5'-phosphate reductase: CENSYa_1759.
3. 2,5-Diamino-6-(5-phospho-D-ribitylamino)pyrimidin-4(3H)-one => 5-Amino-6-(5'-phospho-D-ribitylamino)uracil. Reaction R09377. No gene is listed for this step.
4. 5-Amino-6-(5'-phospho-D-ribitylamino)uracil => 5-Amino-6-(1-D-ribitylamino)uracil. Reaction R07280. No gene is listed for this step.
5. New starting compound: D-Ribulose 5-phosphate => L-3,4-Dihydroxybutan-2-one 4-phosphate. D-Ribulose 5-phosphate <=> L-3,4-Dihydroxybutan-2-one 4-phosphate + Formate (R07281, EC 4.1.99.12). Catalysed by 3,4-dihydroxy 2-butanone 4-phosphate synthase: CENSYa_1755.
6. 5-Amino-6-(1-D-ribitylamino)uracil + L-3,4-Dihydroxybutan-2-one 4-phosphate => 6,7-Dimethyl-8-(D-ribityl)lumazine. 5-Amino-6-(1-D-ribitylamino)uracil + L-3,4-Dihydroxybutan-2-one 4-phosphate <=> 6,7-Dimethyl-8-(D-ribityl)lumazine + 2 H2O + Orthophosphate (R04457, EC 2.5.1.78). Catalysed by 6,7-dimethyl-8-ribityllumazine synthase: CENSYa_1756.
7. 6,7-Dimethyl-8-(D-ribityl)lumazine => Riboflavin. 2 6,7-Dimethyl-8-(D-ribityl)lumazine <=> Riboflavin + 5-Amino-6-(1-D-ribitylamino)uracil (R00066, EC 2.5.1.9). Catalysed by riboflavin synthase: CENSYa_1754.
8. Riboflavin => FMN. Reaction R00549. No gene is listed for this step.
9. FMN => FAD. Reaction R00161. No gene is listed for this step.

Reaction sequence 13 (genes listed for only part of it):
1. Tetrahydrofolate => 5,10-Methylenetetrahydrofolate. 5,10-Methylenetetrahydrofolate + Glycine + H2O <=> Tetrahydrofolate + L-Serine (R00945, EC 2.1.2.1). Catalysed by glycine hydroxymethyltransferase: CENSYa_1849.
2. 5,10-Methylenetetrahydrofolate <=> 5,10-Methenyltetrahydrofolate. 5,10-Methylenetetrahydrofolate + NADP+ <=> 5,10-Methenyltetrahydrofolate + NADPH (R01220, EC 1.5.1.5). Catalysed by methylenetetrahydrofolate dehydrogenase (NADP+) / methenyltetrahydrofolate cyclohydrolase: CENSYa_0115.
3. 5,10-Methenyltetrahydrofolate <=> 10-Formyltetrahydrofolate. 5,10-Methenyltetrahydrofolate + H2O <=> 10-Formyltetrahydrofolate + H+ (R01655, EC 3.5.4.9). Catalysed by methylenetetrahydrofolate dehydrogenase (NADP+) / methenyltetrahydrofolate cyclohydrolase: CENSYa_0115.
4. 10-Formyltetrahydrofolate => Tetrahydrofolate. Reaction R00943. No gene is listed for this step.

Reaction sequence 14 (genes listed for only part of it):
1. Chorismate => 3-[(1-Carboxyvinyl)oxy]benzoate. Reaction R10666. No gene is listed for this step.
2. 3-[(1-Carboxyvinyl)oxy]benzoate => 6-Amino-6-deoxyfutalosine. S-Adenosyl-L-methionine + 3-[(1-Carboxyvinyl)oxy]benzoate + H2O <=> 6-Amino-6-deoxyfutalosine + L-Methionine + HCO3- (R10667, EC 2.5.1.120). Catalysed by aminodeoxyfutalosine synthase: CENSYa_1817.
3. 6-Amino-6-deoxyfutalosine => Dehypoxanthine futalosine. Reaction R10668. No gene is listed for this step.
4. Dehypoxanthine futalosine => Cyclic dehypoxanthine futalosine. Dehypoxanthine futalosine + S-Adenosyl-L-methionine <=> Cyclic dehypoxanthine futalosine + 5'-Deoxyadenosine + L-Methionine (R08588, EC 1.21.98.1). Catalysed by cyclic dehypoxanthinyl futalosine synthase: CENSYa_0199.
5. Cyclic dehypoxanthine futalosine => 1,4-Dihydroxy-6-naphthoate. Cyclic dehypoxanthine futalosine <=> 1,4-Dihydroxy-6-naphthoate + Glycerone (R08589, EC 4.1.99.29). Catalysed by 5,8-dihydroxy-2-naphthoate synthase: CENSYa_0919.

Reaction sequence 15 (genes listed for only part of it):
1. Siroheme => 12,18-Didecarboxysiroheme. Siroheme <=> 12,18-Didecarboxysiroheme + 2 CO2 (R12000, EC 4.1.1.111). Catalysed by siroheme decarboxylase: CENSYa_1301.
2. 12,18-Didecarboxysiroheme <=> Fe-coproporphyrin III (R12001). Catalysed by Fe-coproporphyrin III synthase: CENSYa_1292.
3. Fe-coproporphyrin III => Heme. Reaction R12002 or R11522. No gene is listed for this step.

Further reactions:
* L-Glutamate => L-Glutamyl-tRNA(Glu). tRNA(Glu) + L-Glutamate + ATP <=> L-Glutamyl-tRNA(Glu) + Diphosphate + AMP (R05578, EC 6.1.1.17). Catalysed by glutamyl-tRNA synthetase: CENSYa_1618.
* 3-Ketoglutaryl-[acp] methyl ester => 3-Hydroxyglutaryl-[acp] methyl ester. 3-Ketoglutaryl-[acp] methyl ester + NADPH + H+ <=> 3-Hydroxyglutaryl-[acp] methyl ester + NADP+ (R10116, EC 1.1.1.100). Catalysed by 3-oxoacyl-[acyl-carrier protein] reductase: CENSYa_1972.
* 3-Ketopimeloyl-[acp] methyl ester => 3-Hydroxypimeloyl-[acp] methyl ester. 3-Ketopimeloyl-[acp] methyl ester + NADPH + H+ <=> 3-Hydroxypimeloyl-[acp] methyl ester + NADP+ (R10120, EC 1.1.1.100). Catalysed by 3-oxoacyl-[acyl-carrier protein] reductase: CENSYa_1972.
* 1,4-Dihydroxy-2-naphthoate + all-trans-Polyprenyl diphosphate => Demethylmenaquinol. all-trans-Polyprenyl diphosphate + 1,4-Dihydroxy-2-naphthoate <=> Demethylmenaquinol + Diphosphate + CO2 (R10757, EC 2.5.1.74). Catalysed by 1,4-dihydroxy-2-naphthoate polyprenyltransferase: CENSYa_1185.
* Demethylmenaquinol => Menaquinol. Demethylmenaquinol + S-Adenosyl-L-methionine <=> Menaquinol + S-Adenosyl-L-homocysteine (R09736, EC 2.1.1.163). Catalysed by demethylmenaquinone methyltransferase / 2-methoxy-6-polyprenyl-1,4-benzoquinol methylase: CENSYa_0176.
* 4-Hydroxy-3-polyprenylbenzoate => 2-Polyprenylphenol. 2-Polyprenylphenol + CO2 <=> 4-Hydroxy-3-polyprenylbenzoate (R04985, EC 4.1.1.98). Catalysed by 4-hydroxy-3-polyprenylbenzoate decarboxylase: CENSYa_0198.
* 2-Methoxy-6-all-trans-polyprenyl-1,4-benzoquinol => 5-Methoxy-2-methyl-3-(all-trans-polyprenyl)benzene-1,4-diol. S-Adenosyl-L-methionine + 2-Methoxy-6-all-trans-polyprenyl-1,4-benzoquinol <=> S-Adenosyl-L-homocysteine + 5-Methoxy-2-methyl-3-(all-trans-polyprenyl)benzene-1,4-diol (R09737, EC 2.1.1.201). Catalysed by demethylmenaquinone methyltransferase / 2-methoxy-6-polyprenyl-1,4-benzoquinol methylase: CENSYa_0176.
* D-Mannose 1-phosphate => GDP-mannose. GTP + D-Mannose 1-phosphate <=> Diphosphate + GDP-mannose (R00885, EC 2.7.7.13). Catalysed by mannose-1-phosphate guanylyltransferase: CENSYa_0435, CENSYa_0853, CENSYa_1488.
* 6-(Hydroxymethyl)-7,8-dihydropterin => Dihydropteroate. 6-(Hydroxymethyl)-7,8-dihydropterin + 4-Aminobenzoate <=> Dihydropteroate + H2O (R03066, EC 2.5.1.15). Catalysed by dihydropteroate synthase: CENSYa_2007.
* 6-Hydroxymethyl-7,8-dihydropterin diphosphate => Dihydropteroate. 6-Hydroxymethyl-7,8-dihydropterin diphosphate + 4-Aminobenzoate <=> Diphosphate + Dihydropteroate (R03067, EC 2.5.1.15). Catalysed by dihydropteroate synthase: CENSYa_2007.
* 7,8-Diaminononanoate => Dethiobiotin. ATP + 7,8-Diaminononanoate + CO2 <=> ADP + Orthophosphate + Dethiobiotin (R03182, EC 6.3.3.3). Catalysed by dethiobiotin synthetase: CENSYa_0979.
* Dethiobiotin => Biotin. Dethiobiotin + Sulfur donor + 2 S-Adenosyl-L-methionine + 2 e- + 2 H+ <=> Biotin + 2 L-Methionine + 2 5'-Deoxyadenosine (R01078, EC 2.8.1.6). Catalysed by biotin synthase: CENSYa_0981.
* L-Valine <=> 3-Methyl-2-oxobutanoic acid. L-Valine + 2-Oxoglutarate <=> 3-Methyl-2-oxobutanoic acid + L-Glutamate (R01214, EC 2.6.1.42). Catalysed by branched-chain amino acid aminotransferase: CENSYa_1375, CENSYa_1717.
* 8-Amino-7-(carboxyamino)nonanoate => Dethiobiotin. 8-Amino-7-(carboxyamino)nonanoate + ATP <=> Dethiobiotin + ADP + Orthophosphate (R12934, EC 6.3.3.3). Catalysed by dethiobiotin synthetase: CENSYa_0979.
* D-Ribose 5-phosphate + D-Glyceraldehyde 3-phosphate + L-Glutamine => Pyridoxal phosphate. D-Ribose 5-phosphate + D-Glyceraldehyde 3-phosphate + L-Glutamine <=> Pyridoxal phosphate + L-Glutamate + 3 H2O + Orthophosphate (R10089, EC 4.3.3.6). Catalysed by pyridoxal 5'-phosphate synthase pdxS subunit: CENSYa_0066; pyridoxal 5'-phosphate synthase pdxT subunit: CENSYa_0065.
* Heme => Heme O. Heme + H2O + trans,trans-Farnesyl diphosphate <=> Heme O + Diphosphate (R07411, EC 2.5.1.141). Catalysed by heme o synthase: CENSYa_0521, CENSYa_1991.
* GTP => 7,8-Dihydroneopterin 3'-triphosphate. GTP + H2O <=> 7,8-Dihydroneopterin 3'-triphosphate + Formate (R00424, EC 3.5.4.16). Catalysed by GTP cyclohydrolase IA: CENSYa_1893.
* 7,8-Dihydroneopterin 3'-triphosphate => 6-Pyruvoyltetrahydropterin. 7,8-Dihydroneopterin 3'-triphosphate <=> 6-Pyruvoyltetrahydropterin + Triphosphate (R04286, EC 4.2.3.12). Catalysed by 6-pyruvoyltetrahydropterin/6-carboxytetrahydropterin synthase: CENSYa_1063.
* 4-Methyl-5-(2-phosphooxyethyl)thiazole + 4-Amino-5-hydroxymethyl-2-methylpyrimidine diphosphate => Thiamin monophosphate. 4-Amino-5-hydroxymethyl-2-methylpyrimidine diphosphate + 4-Methyl-5-(2-phosphooxyethyl)thiazole <=> Diphosphate + Thiamin monophosphate (R03223, EC 2.5.1.3). Catalysed by hydroxymethylpyrimidine kinase / phosphomethylpyrimidine kinase / thiamine-phosphate diphosphorylase: CENSYa_0221.
* NAD+ => NADP+. ATP + NAD+ <=> ADP + NADP+ (R00104, EC 2.7.1.23). Catalysed by NAD+ kinase: CENSYa_1273, CENSYa_1369.
* 4-Amino-5-hydroxymethyl-2-methylpyrimidine => 4-Amino-2-methyl-5-(phosphooxymethyl)pyrimidine. ATP + 4-Amino-5-hydroxymethyl-2-methylpyrimidine <=> ADP + 4-Amino-2-methyl-5-(phosphooxymethyl)pyrimidine (R03471, EC 2.7.1.49). Catalysed by hydroxymethylpyrimidine kinase / phosphomethylpyrimidine kinase / thiamine-phosphate diphosphorylase: CENSYa_0221.
* L-Methionine => S-Adenosyl-L-methionine. Orthophosphate + Diphosphate + S-Adenosyl-L-methionine <=> ATP + L-Methionine + H2O (R00177, EC 2.5.1.6). Catalysed by S-adenosylmethionine synthetase: CENSYa_1950.
* Cob(I)alamin => Cobamide coenzyme. ATP + Cob(I)alamin <=> Triphosphate + Cobamide coenzyme (R01492, EC 2.5.1.17). Catalysed by cob(I)alamin adenosyltransferase: CENSYa_0231; cob(I)alamin adenosyltransferase: CENSYa_1947.
* L-Cysteine => [Enzyme]-S-sulfanylcysteine. [Enzyme]-cysteine + L-Cysteine <=> [Enzyme]-S-sulfanylcysteine + L-Alanine (R07460, EC 2.8.1.7). Catalysed by cysteine desulfurase: CENSYa_0658, CENSYa_1572.
* Reduced FMN => Dimethylbenzimidazole. Reduced FMN + Oxygen <=> Dimethylbenzimidazole + D-Erythrose 4-phosphate + H2O (R09083, EC 1.13.11.79). Catalysed by 5,6-dimethylbenzimidazole synthase: CENSYa_1556.

The pathway described above: Biosynthesis of cofactors - Cenarchaeum symbiosum
KEGG pathway csy01240
Class: Pathway map

Modules complete in this genome:
* Adenine ribonucleotide biosynthesis, IMP => ADP,ATP (M00049)
* Pyrimidine ribonucleotide biosynthesis, UMP => UDP/UTP,CDP/CTP (M00052)
* F420 biosynthesis, archaea (M00378)
* Pyridoxal phosphate biosynthesis, R5P + glyceraldehyde-3P + glutamine => pyridoxal-P (M00916)
* Thiamine biosynthesis, archaea, AIR (+ NAD+) => TMP/TPP (M00896)
